iMK_draft04 (jdtibochab/sensitivityAnalysis): Tyrosine metabolism
Organism: an organism or community that the file does not name
11 reactions and 4 genes.
The model file names no subsystems; reactions are grouped by the subsystem or pathway that their identifiers have in BiGG, VMH, KEGG or MetaCyc, so a group may be only a fragment of its pathway.

1. 3,4-Dihydroxyphenylacetate:amet O-methyltransferase (34DHPHAMT), EC 2.1.1.6
   S-Adenosyl-L-methionine + 3-4-Dihydroxyphenylacetate => H+ + S-Adenosyl-L-homocysteine + Homovanillate  (cytosol)
   Genes: CylT014896-RA

2. 4-[(1R)-1-Hydroxy-2-(methylamino)ethyl]-1,2-benzenediol:oxygen oxidoreductase(deaminating)(flavin-containing) (41R1H2MAE12BOOX), EC 1.4.3.4
   H2O + O2 + Adrenaline => Hydrogen peroxide + 3,4-Dihydroxymandelaldehyde + Methylamine  (cytosol)
   Genes: CylT015617-RA

3. 4-[(1R)-2-Amino-1-hydroxyethyl]-1,2-benzenediol:oxygen oxidoreductase(deaminating)(flavin-containing) (41R2A1H12BOOX), EC 1.4.3.4
   H2O + O2 + Norepinephrine => Ammonium + Hydrogen peroxide + 3,4-Dihydroxymandelaldehyde  (cytosol)
   Genes: CylT015617-RA

4. 4-(2-Aminoethyl)-1,2-benzenediol:oxygen oxidoreductase(deaminating)(flavin-containing) (42A12BOOX), EC 1.4.3.21, 1.4.3.4, 1.4.9.2
   H2O + O2 + Dopamine => Ammonium + Hydrogen peroxide + 3,4-Dihydroxyphenylacetaldehyde  (cytosol)
   Genes: CylT015617-RA

5. Dopamine:amet O-methyltransferase (DOPAMT), EC 2.1.1.6
   S-Adenosyl-L-methionine + Dopamine => H+ + S-Adenosyl-L-homocysteine + 3-Methoxytyramine  (cytosol)
   Genes: CylT014896-RA

6. 3-Methoxytyramine:oxygen oxidoreductase (deaminating) (3MOXTYROX), EC 1.4.3.4
   H2O + O2 + 3-Methoxytyramine => Ammonium + Hydrogen peroxide + 3-Methoxy-4-hydroxyphenylacetaldehyde  (cytosol)
   Genes: CylT015617-RA

7. Hydrogen peroxide synthesis (NADPH dependent) (H2O2syn), EC 1.6.3.1
   H+ + NADPH + O2 => Hydrogen peroxide + NADP+  (cytosol)
   Genes: CylT017743-RA or CylT026609-RA

8. S-Adenosyl-L-methionine:catechol O-methyltransferase (SALMCOM), EC 2.1.1.6
   S-Adenosyl-L-methionine + Norepinephrine => H+ + S-Adenosyl-L-homocysteine + L-Normetanephrine  (cytosol)
   Genes: CylT014896-RA

9. Monoamine oxidase (L-Normetanephrine) (MAOLNOR), EC 1.4.3.4
   H2O + O2 + L-Normetanephrine => Ammonium + Hydrogen peroxide + 3-Methoxy-4-hydroxyphenylglycolaldehyde  (cytosol)
   Genes: CylT015617-RA

10. S-Adenosyl-L-methionine:catechol O-methyltransferase (SALMCOM2), EC 2.1.1.6
   S-Adenosyl-L-methionine + Adrenaline => H+ + S-Adenosyl-L-homocysteine + Metanephrine  (cytosol)
   Genes: CylT014896-RA

11. Tyramine:oxygen oxidoreductase(deaminating)(flavin-containing) (cytosol) (TYROXDAc), EC 1.4.3.21, 1.4.3.22, 1.4.3.4
   H2O + O2 + Tyramine => Ammonium + Hydrogen peroxide + 4-Hydroxyphenylacetaldehyde  (cytosol)
   Genes: CylT015617-RA